# Degradation of aromatic compounds - Corynebacterium guangdongense
KEGG pathway cgf01220
Organism: Corynebacterium guangdongense (Prokaryotes > Bacteria > Actinomycetota > Corynebacterium)
The steps and any description are KEGG's general ones. This genome's genes are matched to them by orthology.
Class: Pathway map

[Benzoate degradation, benzoate => catechol / methylbenzoate => methylcatechol (module M00551, complete in this genome)]
1. Benzoate => (1R,6S)-1,6-Dihydroxycyclohexa-2,4-diene-1-carboxylate. Benzoate + NADH + H+ + Oxygen <=> (1R,6S)-1,6-Dihydroxycyclohexa-2,4-diene-1-carboxylate + NAD+ (R05621, EC 1.14.12.10). Catalysed by benzoate/toluate 1,2-dioxygenase subunit alpha: cbdA (CGUA_10460); benzoate/toluate 1,2-dioxygenase subunit beta: cbdB (CGUA_10465); benzoate/toluate 1,2-dioxygenase reductase component: benC (CGUA_10470).
2. (1R,6S)-1,6-Dihydroxycyclohexa-2,4-diene-1-carboxylate => Catechol. (1R,6S)-1,6-Dihydroxycyclohexa-2,4-diene-1-carboxylate + NAD+ <=> Catechol + NADH + CO2 + H+ (R00813, EC 1.3.1.25). Catalysed by dihydroxycyclohexadiene carboxylate dehydrogenase: fabG9 (CGUA_10475).
3. New starting compound: Toluate => cis-1,2-Dihydroxy-4-methylcyclohexa-3,5-diene-1-carboxylate. Toluate + Oxygen + NADH + H+ <=> cis-1,2-Dihydroxy-4-methylcyclohexa-3,5-diene-1-carboxylate + NAD+ (R05290, EC 1.14.12.-). Catalysed by benzoate/toluate 1,2-dioxygenase subunit alpha: cbdA; benzoate/toluate 1,2-dioxygenase subunit beta: cbdB; benzoate/toluate 1,2-dioxygenase reductase component: benC.
4. cis-1,2-Dihydroxy-4-methylcyclohexa-3,5-diene-1-carboxylate => 4-Methylcatechol. cis-1,2-Dihydroxy-4-methylcyclohexa-3,5-diene-1-carboxylate + NAD+ <=> 4-Methylcatechol + CO2 + NADH + H+ (R05292, EC 1.3.1.67). Catalysed by dihydroxycyclohexadiene carboxylate dehydrogenase: fabG9.
5. New starting compound: o-Toluate => 1,2-Dihydroxy-6-methylcyclohexa-3,5-dienecarboxylate. o-Toluate + Oxygen + NADH + H+ <=> 1,2-Dihydroxy-6-methylcyclohexa-3,5-dienecarboxylate + NAD+ (R05428, EC 1.14.12.-). Catalysed by benzoate/toluate 1,2-dioxygenase subunit alpha: cbdA; benzoate/toluate 1,2-dioxygenase subunit beta: cbdB; benzoate/toluate 1,2-dioxygenase reductase component: benC.
6. 1,2-Dihydroxy-6-methylcyclohexa-3,5-dienecarboxylate => 2,3-Dihydroxytoluene. 1,2-Dihydroxy-6-methylcyclohexa-3,5-dienecarboxylate + NAD+ <=> 2,3-Dihydroxytoluene + NADH + CO2 + H+ (R05314, EC 1.3.1.68). Catalysed by dihydroxycyclohexadiene carboxylate dehydrogenase: fabG9.
7. New starting compound: m-Methylbenzoate => 1,6-Dihydroxy-5-methylcyclohexa-2,4-dienecarboxylate. m-Methylbenzoate + NADH + Oxygen + H+ <=> 1,6-Dihydroxy-5-methylcyclohexa-2,4-dienecarboxylate + NAD+ (R05665, EC 1.14.12.-). Catalysed by benzoate/toluate 1,2-dioxygenase subunit alpha: cbdA; benzoate/toluate 1,2-dioxygenase subunit beta: cbdB; benzoate/toluate 1,2-dioxygenase reductase component: benC.
8. 1,6-Dihydroxy-5-methylcyclohexa-2,4-dienecarboxylate => 2,3-Dihydroxytoluene. 1,6-Dihydroxy-5-methylcyclohexa-2,4-dienecarboxylate + NAD+ <=> 2,3-Dihydroxytoluene + CO2 + NADH + H+ (R05309, EC 1.3.1.-). Catalysed by dihydroxycyclohexadiene carboxylate dehydrogenase: fabG9.

[Catechol ortho-cleavage, catechol => 3-oxoadipate (module M00568, complete in this genome)]
1. Catechol => cis,cis-Muconate. Catechol + Oxygen <=> cis,cis-Muconate (R00817, EC 1.13.11.1). Catalysed by catechol 1,2-dioxygenase: clcA (CGUA_10455).
2. cis,cis-Muconate <=> (S)-5-Oxo-2,5-dihydrofuran-2-acetate (R06989, EC 5.5.1.1). Catalysed by muconate cycloisomerase: catB2 (CGUA_10450).
3. (S)-5-Oxo-2,5-dihydrofuran-2-acetate <=> 2-Oxo-2,3-dihydrofuran-5-acetate (R06990, EC 5.3.3.4). Catalysed by muconolactone D-isomerase: catC (CGUA_10445).
4. 2-Oxo-2,3-dihydrofuran-5-acetate => 3-Oxoadipate. 2-Oxo-2,3-dihydrofuran-5-acetate + H2O <=> 3-Oxoadipate (R02991, EC 3.1.1.24). Catalysed by 3-oxoadipate enol-lactonase: catD2 (CGUA_10340).

[Further reactions]
* Catechol => 2-Hydroxymuconate semialdehyde. Catechol + Oxygen <=> 2-Hydroxymuconate semialdehyde (R00816, EC 1.13.11.2). Catalysed by catechol 2,3-dioxygenase: catE (CGUA_00120).
* 4-Methylcatechol => 2-Hydroxy-5-methyl-cis,cis-muconic semialdehyde. 4-Methylcatechol + Oxygen <=> 2-Hydroxy-5-methyl-cis,cis-muconic semialdehyde (R05295, EC 1.13.11.2). Catalysed by catechol 2,3-dioxygenase: catE.
* trans-Cinnamate => cis-3-(3-Carboxyethenyl)-3,5-cyclohexadiene-1,2-diol. trans-Cinnamate + Oxygen + NADH + H+ <=> cis-3-(3-Carboxyethenyl)-3,5-cyclohexadiene-1,2-diol + NAD+ (R06783, EC 1.14.12.19). Catalysed by 3-phenylpropionate/trans-cinnamate dioxygenase ferredoxin reductase component: thcD1 (CGUA_00450), andAa (CGUA_06565), thcD2 (CGUA_10385).
* 4-Methylbenzyl alcohol => p-Tolualdehyde. 4-Methylbenzyl alcohol + NAD+ <=> p-Tolualdehyde + NADH + H+ (R05282, EC 1.1.1.90). Catalysed by aryl-alcohol dehydrogenase: xylB1 (CGUA_00245).
* 2-Methylbenzyl alcohol => 2-Methylbenzaldehyde. 2-Methylbenzyl alcohol + NAD+ <=> 2-Methylbenzaldehyde + NADH + H+ (R05348, EC 1.1.1.90). Catalysed by aryl-alcohol dehydrogenase: xylB1.
* 3-Methylbenzyl alcohol => 3-Methylbenzaldehyde. 3-Methylbenzyl alcohol + NAD+ <=> 3-Methylbenzaldehyde + NADH + H+ (R05347, EC 1.1.1.90). Catalysed by aryl-alcohol dehydrogenase: xylB1.
* Benzyl alcohol => Benzaldehyde. Benzyl alcohol + NAD+ <=> Benzaldehyde + NADH + H+ (R01763, EC 1.1.1.90). Catalysed by aryl-alcohol dehydrogenase: xylB1.
* 2-Hydroxycyclohexane-1-carbonyl-CoA => 2-Oxocyclohexane-1-carbonyl-CoA. 2-Hydroxycyclohexane-1-carbonyl-CoA + NAD+ <=> 2-Oxocyclohexane-1-carbonyl-CoA + NADH + H+ (R05582, EC 1.1.1.-). Catalysed by 2-hydroxycyclohexanecarboxyl-CoA dehydrogenase: fabG4 (CGUA_01795), fabG5 (CGUA_01820).
* 4-Methylcatechol => 3-Methyl-cis,cis-hexadienedioate. 4-Methylcatechol + Oxygen <=> 3-Methyl-cis,cis-hexadienedioate (R05299, EC 1.13.11.1). Catalysed by catechol 1,2-dioxygenase: clcA.
* 3-Methyl-cis,cis-hexadienedioate <=> 3-Methylmuconolactone (R09229, EC 5.5.1.1). Catalysed by muconate cycloisomerase: catB2.
* Toluate => cis-1,2-Dihydroxy-4-methylcyclohexa-3,5-diene-1-carboxylate. Toluate + Oxygen + NADPH + H+ <=> cis-1,2-Dihydroxy-4-methylcyclohexa-3,5-diene-1-carboxylate + NADP+ (R05291, EC 1.14.12.-). Catalysed by benzoate/toluate 1,2-dioxygenase subunit alpha: cbdA; benzoate/toluate 1,2-dioxygenase subunit beta: cbdB; benzoate/toluate 1,2-dioxygenase reductase component: benC.
* cis-1,2-Dihydroxy-4-methylcyclohexa-3,5-diene-1-carboxylate => 4-Methylcatechol. cis-1,2-Dihydroxy-4-methylcyclohexa-3,5-diene-1-carboxylate + NADP+ <=> 4-Methylcatechol + CO2 + NADPH + H+ (R05293, EC 1.3.1.67). Catalysed by dihydroxycyclohexadiene carboxylate dehydrogenase: fabG9.
* 3,4-Dihydroxybenzoate => 3-Carboxy-cis,cis-muconate. 3,4-Dihydroxybenzoate + Oxygen <=> 3-Carboxy-cis,cis-muconate (R01631, EC 1.13.11.3). Catalysed by protocatechuate 3,4-dioxygenase, alpha subunit: pcaG (CGUA_10425); protocatechuate 3,4-dioxygenase, beta subunit: pcaH (CGUA_10430).
* 3-Carboxy-cis,cis-muconate => 2-Carboxy-2,5-dihydro-5-oxofuran-2-acetate. 2-Carboxy-2,5-dihydro-5-oxofuran-2-acetate <=> 3-Carboxy-cis,cis-muconate (R03307, EC 5.5.1.2). Catalysed by 3-carboxy-cis,cis-muconate cycloisomerase: pcaB (CGUA_10420).
* 2-Carboxy-2,5-dihydro-5-oxofuran-2-acetate => 2-Oxo-2,3-dihydrofuran-5-acetate. 2-Carboxy-2,5-dihydro-5-oxofuran-2-acetate <=> 2-Oxo-2,3-dihydrofuran-5-acetate + CO2 (R03470, EC 4.1.1.44). Catalysed by 4-carboxymuconolactone decarboxylase: CGUA_02525, CGUA_10415.
* 4-Hydroxybenzoate => 3,4-Dihydroxybenzoate. 4-Hydroxybenzoate + Oxygen + NADPH + H+ <=> 3,4-Dihydroxybenzoate + NADP+ + H2O (R01298, EC 1.14.13.2). Catalysed by p-hydroxybenzoate 3-monooxygenase: pobA (CGUA_10410).
* Benzoate => (1R,6S)-1,6-Dihydroxycyclohexa-2,4-diene-1-carboxylate. Benzoate + NADPH + H+ + Oxygen <=> (1R,6S)-1,6-Dihydroxycyclohexa-2,4-diene-1-carboxylate + NADP+ (R05622, EC 1.14.12.10). Catalysed by benzoate/toluate 1,2-dioxygenase subunit alpha: cbdA; benzoate/toluate 1,2-dioxygenase subunit beta: cbdB; benzoate/toluate 1,2-dioxygenase reductase component: benC.
* 2,3-Dihydroxytoluene => 2-Hydroxy-6-keto-2,4-heptadienoate. 2,3-Dihydroxytoluene + Oxygen <=> 2-Hydroxy-6-keto-2,4-heptadienoate (R04089, EC 1.13.11.2). Catalysed by catechol 2,3-dioxygenase: catE.
* 3-Vinylcatechol => 2-Hydroxy-6-oxoocta-2,4,7-trienoate. 3-Vinylcatechol + Oxygen <=> 2-Hydroxy-6-oxoocta-2,4,7-trienoate (R05404, EC 1.13.11.2). Catalysed by catechol 2,3-dioxygenase: catE.
* 2,4-Dichlorophenol => 3,5-Dichlorocatechol. 2,4-Dichlorophenol + Oxygen + NADPH + H+ <=> 3,5-Dichlorocatechol + NADP+ + H2O (R03997, EC 1.14.13.20). Catalysed by 2,4-dichlorophenol 6-monooxygenase: tfdB (CGUA_01850).
* 2-Chloromaleylacetate => 2-Maleylacetate. 2-Chloromaleylacetate + NADH <=> 2-Maleylacetate + NAD+ + Cl- (R05355, EC 1.3.1.32). Catalysed by maleylacetate reductase: tfdF1 (CGUA_01860), tfdF2 (CGUA_02775).
* 4-Chlorophenol => 4-Chlorocatechol. 4-Chlorophenol + Oxygen + NADPH + H+ <=> 4-Chlorocatechol + NADP+ + H2O (R05441, EC 1.14.13.20). Catalysed by 2,4-dichlorophenol 6-monooxygenase: tfdB.
* Phenylpropanoate => cis-3-(Carboxy-ethyl)-3,5-cyclo-hexadiene-1,2-diol. Phenylpropanoate + Oxygen + NADH + H+ <=> cis-3-(Carboxy-ethyl)-3,5-cyclo-hexadiene-1,2-diol + NAD+ (R06782, EC 1.14.12.19). Catalysed by 3-phenylpropionate/trans-cinnamate dioxygenase ferredoxin reductase component: thcD1, andAa, thcD2.
* 1-Hydroxymethylnaphthalene => 1-Naphthaldehyde. 1-Hydroxymethylnaphthalene + NAD+ <=> 1-Naphthaldehyde + NADH + H+ (R06917, EC 1.1.1.1). Catalysed by alcohol dehydrogenase, propanol-preferring: adh1 (CGUA_00425), adh2 (CGUA_10560).
* (2-Naphthyl)methanol => 2-Naphthaldehyde. (2-Naphthyl)methanol + NAD+ <=> 2-Naphthaldehyde + NADH + H+ (R06927, EC 1.1.1.1). Catalysed by alcohol dehydrogenase, propanol-preferring: adh1, adh2.
* 2-Bromomaleylacetate => 2-Maleylacetate. 2-Bromomaleylacetate + NADH + H+ <=> 2-Maleylacetate + NAD+ + Bromide (R07781, EC 1.3.1.32). Catalysed by maleylacetate reductase: tfdF1, tfdF2.
* 2-Fluorobenzoate => 6-Fluorocyclohexadiene-cis,cis-1,2-diol-1-carboxylate. 2-Fluorobenzoate + NADH + H+ + Oxygen <=> 6-Fluorocyclohexadiene-cis,cis-1,2-diol-1-carboxylate + NAD+ (R08101, EC 1.14.12.10). Catalysed by benzoate/toluate 1,2-dioxygenase subunit alpha: cbdA; benzoate/toluate 1,2-dioxygenase subunit beta: cbdB; benzoate/toluate 1,2-dioxygenase reductase component: benC.
* 3-Fluorobenzoate => 5-Fluorocyclohexadiene-cis,cis-1,2-diol-1-carboxylate. 3-Fluorobenzoate + NADH + H+ + Oxygen <=> 5-Fluorocyclohexadiene-cis,cis-1,2-diol-1-carboxylate + NAD+ (R08109, EC 1.14.12.10). Catalysed by benzoate/toluate 1,2-dioxygenase subunit alpha: cbdA; benzoate/toluate 1,2-dioxygenase subunit beta: cbdB; benzoate/toluate 1,2-dioxygenase reductase component: benC.
* 5-Fluorocyclohexadiene-cis,cis-1,2-diol-1-carboxylate => 4-Fluorocatechol. 5-Fluorocyclohexadiene-cis,cis-1,2-diol-1-carboxylate + NAD+ <=> 4-Fluorocatechol + NADH + CO2 + H+ (R08112, EC 1.3.1.25). Catalysed by dihydroxycyclohexadiene carboxylate dehydrogenase: fabG9.
* 4-Fluorobenzoate => 4-Fluorocyclohexadiene-cis,cis-1,2-diol-1-carboxylate. 4-Fluorobenzoate + NADH + H+ + Oxygen <=> 4-Fluorocyclohexadiene-cis,cis-1,2-diol-1-carboxylate + NAD+ (R08110, EC 1.14.12.10). Catalysed by benzoate/toluate 1,2-dioxygenase subunit alpha: cbdA; benzoate/toluate 1,2-dioxygenase subunit beta: cbdB; benzoate/toluate 1,2-dioxygenase reductase component: benC.
* 4-Fluorocyclohexadiene-cis,cis-1,2-diol-1-carboxylate => 4-Fluorocatechol. 4-Fluorocyclohexadiene-cis,cis-1,2-diol-1-carboxylate + NAD+ <=> 4-Fluorocatechol + NADH + CO2 + H+ (R08113, EC 1.3.1.25). Catalysed by dihydroxycyclohexadiene carboxylate dehydrogenase: fabG9.

[Modules complete in this genome]
* Benzoate degradation, benzoate => catechol / methylbenzoate => methylcatechol (M00551)
* Catechol ortho-cleavage, catechol => 3-oxoadipate (M00568)
